bin37.fa_assembly.RAST.mdl (vicru93/Community-scale-metabolic-modelling-in-AD): Pyrimidine metabolism
Organism: an organism or community that the file does not name
54 reactions and 63 genes.
The model file names no subsystems; reactions are grouped by the subsystem or pathway that their identifiers have in BiGG, VMH, KEGG or MetaCyc, so a group may be only a fragment of its pathway.

1. ATP:CMP phosphotransferase, EC 2.7.4.25, 2.7.4.14
   ATP + CMP + H+ ⇌ ADP + CDP  (cytosol)
   Genes: bin37.fa_assembly.RAST.CDS.786 and bin37.fa_assembly.RAST.CDS.2028_mRNA and bin37.fa_assembly.RAST.CDS.786_mRNA and bin37.fa_assembly.RAST.CDS.2028

2. ATP:dCMP phosphotransferase, EC 2.7.4.25, 2.7.4.14
   ATP + H+ + dCMP ⇌ ADP + dCDP  (cytosol)
   Genes: bin37.fa_assembly.RAST.CDS.786 and bin37.fa_assembly.RAST.CDS.2028_mRNA and bin37.fa_assembly.RAST.CDS.786_mRNA and bin37.fa_assembly.RAST.CDS.2028

3. dCTP:cytidine 5'-phosphotransferase, EC 2.7.1.48
   dCTP + Cytidine ⇌ CMP + H+ + dCDP  (cytosol)
   Genes: (bin37.fa_assembly.RAST.CDS.1682 and bin37.fa_assembly.RAST.CDS.1682_mRNA) or (bin37.fa_assembly.RAST.CDS.230 and bin37.fa_assembly.RAST.CDS.230_mRNA)

4. dCTP:uridine 5'-phosphotransferase, EC 2.7.1.48
   Uridine + dCTP ⇌ H+ + UMP + dCDP  (cytosol)
   Genes: (bin37.fa_assembly.RAST.CDS.1682 and bin37.fa_assembly.RAST.CDS.1682_mRNA) or (bin37.fa_assembly.RAST.CDS.230 and bin37.fa_assembly.RAST.CDS.230_mRNA)

5. dATP:uridine 5'-phosphotransferase, EC 2.7.1.48
   dATP + Uridine ⇌ H+ + UMP + dADP  (cytosol)
   Genes: (bin37.fa_assembly.RAST.CDS.1682 and bin37.fa_assembly.RAST.CDS.1682_mRNA) or (bin37.fa_assembly.RAST.CDS.230 and bin37.fa_assembly.RAST.CDS.230_mRNA)

6. Uridine 5'-monophosphate phosphohydrolase, EC 3.1.3.5
   H2O + UMP → Phosphate + Uridine  (cytosol)
   Genes: (bin37.fa_assembly.RAST.CDS.1187 and bin37.fa_assembly.RAST.CDS.1690_mRNA and bin37.fa_assembly.RAST.CDS.1689 and bin37.fa_assembly.RAST.CDS.1186 and bin37.fa_assembly.RAST.CDS.1690 and bin37.fa_assembly.RAST.CDS.1689_mRNA) or (bin37.fa_assembly.RAST.CDS.350_mRNA and bin37.fa_assembly.RAST.CDS.350)

7. dTTP:uridine 5'-phosphotransferase, EC 2.7.1.48
   Uridine + TTP → H+ + UMP + dTDP  (cytosol)
   Genes: (bin37.fa_assembly.RAST.CDS.1682 and bin37.fa_assembly.RAST.CDS.1682_mRNA) or (bin37.fa_assembly.RAST.CDS.230 and bin37.fa_assembly.RAST.CDS.230_mRNA)

8. dGTP:uridine 5'-phosphotransferase, EC 2.7.1.48
   dGTP + Uridine ⇌ H+ + UMP + dGDP  (cytosol)
   Genes: (bin37.fa_assembly.RAST.CDS.1682 and bin37.fa_assembly.RAST.CDS.1682_mRNA) or (bin37.fa_assembly.RAST.CDS.230 and bin37.fa_assembly.RAST.CDS.230_mRNA)

9. ATP:UMP phosphotransferase, EC 2.7.4.14, 2.7.4.22, 2.7.4.4
   ATP + H+ + UMP ⇌ ADP + UDP  (cytosol)
   Genes: bin37.fa_assembly.RAST.CDS.190

10. dUTP:uridine 5'-phosphotransferase, EC 2.7.1.48
   Uridine + dUTP ⇌ H+ + UMP + dUDP  (cytosol)
   Genes: (bin37.fa_assembly.RAST.CDS.1682 and bin37.fa_assembly.RAST.CDS.1682_mRNA) or (bin37.fa_assembly.RAST.CDS.230 and bin37.fa_assembly.RAST.CDS.230_mRNA)

11. ITP:uridine 5'-phosphotransferase, EC 2.7.1.48
   ITP + Uridine ⇌ H+ + IDP + UMP  (cytosol)
   Genes: bin37.fa_assembly.RAST.CDS.1682 and bin37.fa_assembly.RAST.CDS.1682_mRNA

12. ITP:cytidine 5'-phosphotransferase, EC 2.7.1.48
   ITP + Cytidine ⇌ CMP + H+ + IDP  (cytosol)
   Genes: bin37.fa_assembly.RAST.CDS.1682 and bin37.fa_assembly.RAST.CDS.1682_mRNA

13. dUTP:cytidine 5'-phosphotransferase, EC 2.7.1.48
   dUTP + Cytidine ⇌ CMP + H+ + dUDP  (cytosol)
   Genes: (bin37.fa_assembly.RAST.CDS.1682 and bin37.fa_assembly.RAST.CDS.1682_mRNA) or (bin37.fa_assembly.RAST.CDS.230 and bin37.fa_assembly.RAST.CDS.230_mRNA)

14. ATP:dUMP phosphotransferase, EC 2.7.4.4, 2.7.4.9
   ATP + H+ + dUMP ⇌ ADP + dUDP  (cytosol)
   Genes: bin37.fa_assembly.RAST.CDS.2123 and bin37.fa_assembly.RAST.CDS.2123_mRNA and bin37.fa_assembly.RAST.CDS.512_mRNA and bin37.fa_assembly.RAST.CDS.512

15. dGTP:cytidine 5'-phosphotransferase, EC 2.7.1.48
   dGTP + Cytidine ⇌ CMP + H+ + dGDP  (cytosol)
   Genes: (bin37.fa_assembly.RAST.CDS.1682 and bin37.fa_assembly.RAST.CDS.1682_mRNA) or (bin37.fa_assembly.RAST.CDS.230 and bin37.fa_assembly.RAST.CDS.230_mRNA)

16. ATP:dTMP phosphotransferase, EC 2.7.4.12, 2.7.4.13, 2.7.4.9
   ATP + H+ + dTMP ⇌ ADP + dTDP  (cytosol)
   Genes: bin37.fa_assembly.RAST.CDS.2123 and bin37.fa_assembly.RAST.CDS.2123_mRNA and bin37.fa_assembly.RAST.CDS.512_mRNA and bin37.fa_assembly.RAST.CDS.512

17. ATP:dTDP phosphotransferase, EC 2.7.4.6
   ATP + dTDP → ADP + TTP  (cytosol)

18. dTTP:cytidine 5'-phosphotransferase, EC 2.7.1.48
   TTP + Cytidine → CMP + H+ + dTDP  (cytosol)
   Genes: (bin37.fa_assembly.RAST.CDS.1682 and bin37.fa_assembly.RAST.CDS.1682_mRNA) or (bin37.fa_assembly.RAST.CDS.230 and bin37.fa_assembly.RAST.CDS.230_mRNA)

19. UTP:uridine 5'-phosphotransferase, EC 2.7.1.48
   UTP + Uridine → UDP + H+ + UMP  (cytosol)
   Genes: (bin37.fa_assembly.RAST.CDS.1682 and bin37.fa_assembly.RAST.CDS.1682_mRNA) or (bin37.fa_assembly.RAST.CDS.230 and bin37.fa_assembly.RAST.CDS.230_mRNA)

20. Uridine:phosphate alpha-D-ribosyltransferase, EC 2.4.2.3, 2.4.2.2
   Phosphate + Uridine ⇌ Uracil + Ribose 1-phosphate  (cytosol)
   Genes: bin37.fa_assembly.RAST.CDS.475 and bin37.fa_assembly.RAST.CDS.475_mRNA

21. UMP:diphosphate phospho-alpha-D-ribosyltransferase, EC 2.4.2.9
   Uracil + PRPP → PPi + H+ + UMP  (cytosol)
   Genes: bin37.fa_assembly.RAST.CDS.2016 and bin37.fa_assembly.RAST.CDS.2016_mRNA

22. deoxyuridine:orthophosphate 2-deoxy-D-ribosyltransferase, EC 2.4.2.4, 2.4.2.23, 2.4.2.3, 2.4.2.1
   Phosphate + Deoxyuridine ⇌ Uracil + deoxyribose-1-phosphate  (cytosol)
   Genes: bin37.fa_assembly.RAST.CDS.24_mRNA and bin37.fa_assembly.RAST.CDS.828 and bin37.fa_assembly.RAST.CDS.828_mRNA and bin37.fa_assembly.RAST.CDS.24

23. GTP:uridine 5'-phosphotransferase, EC 2.7.1.48
   GTP + Uridine → GDP + H+ + UMP  (cytosol)
   Genes: bin37.fa_assembly.RAST.CDS.1682 and bin37.fa_assembly.RAST.CDS.1682_mRNA

24. ATP:uridine 5'-phosphotransferase, EC 2.7.1.48
   ATP + Uridine → ADP + H+ + UMP  (cytosol)
   Genes: bin37.fa_assembly.RAST.CDS.1682 and bin37.fa_assembly.RAST.CDS.1682_mRNA

25. dATP:cytidine 5'-phosphotransferase, EC 2.7.1.48
   dATP + Cytidine ⇌ CMP + H+ + dADP  (cytosol)
   Genes: (bin37.fa_assembly.RAST.CDS.1682 and bin37.fa_assembly.RAST.CDS.1682_mRNA) or (bin37.fa_assembly.RAST.CDS.230 and bin37.fa_assembly.RAST.CDS.230_mRNA)

26. 2'-Deoxycytidine 5'-monophosphate phosphohydrolase, EC 3.1.3.-, 3.1.3.5
   H2O + dCMP → Phosphate + Deoxycytidine  (cytosol)
   Genes: (bin37.fa_assembly.RAST.CDS.1187 and bin37.fa_assembly.RAST.CDS.1690_mRNA and bin37.fa_assembly.RAST.CDS.1689 and bin37.fa_assembly.RAST.CDS.1186 and bin37.fa_assembly.RAST.CDS.1690 and bin37.fa_assembly.RAST.CDS.1689_mRNA) or (bin37.fa_assembly.RAST.CDS.350_mRNA and bin37.fa_assembly.RAST.CDS.350)

27. Deoxycytidine aminohydrolase, EC 3.5.4.14, 3.5.4.5
   H2O + H+ + Deoxycytidine → NH3 + Deoxyuridine  (cytosol)
   Genes: bin37.fa_assembly.RAST.CDS.1368 and bin37.fa_assembly.RAST.CDS.1368_mRNA

28. ATP:deoxyuridine 5'-phosphotransferase, EC 2.7.1.21
   ATP + Deoxyuridine → ADP + H+ + dUMP  (cytosol)
   Genes: bin37.fa_assembly.RAST.CDS.1691 and bin37.fa_assembly.RAST.CDS.1691_mRNA

29. 2'-Deoxyuridine 5'-monophosphate phosphohydrolase, EC 3.1.3.5
   H2O + dUMP → Phosphate + Deoxyuridine  (cytosol)
   Genes: (bin37.fa_assembly.RAST.CDS.1187 and bin37.fa_assembly.RAST.CDS.1690_mRNA and bin37.fa_assembly.RAST.CDS.1689 and bin37.fa_assembly.RAST.CDS.1186 and bin37.fa_assembly.RAST.CDS.1690 and bin37.fa_assembly.RAST.CDS.1689_mRNA) or (bin37.fa_assembly.RAST.CDS.350_mRNA and bin37.fa_assembly.RAST.CDS.350)

30. 5,10-Methylenetetrahydrofolate:dUMP C-methyltransferase, EC 2.1.1.45
   5-10-Methylenetetrahydrofolate + dUMP → dTMP + Dihydrofolate  (cytosol)
   Genes: bin37.fa_assembly.RAST.CDS.144_mRNA and bin37.fa_assembly.RAST.CDS.144

31. Thymidylate 5'-phosphohydrolase, EC 3.1.3.35, 3.1.3.5
   H2O + dTMP → Phosphate + Thymidine  (cytosol)
   Genes: (bin37.fa_assembly.RAST.CDS.1187 and bin37.fa_assembly.RAST.CDS.1690_mRNA and bin37.fa_assembly.RAST.CDS.1689 and bin37.fa_assembly.RAST.CDS.1186 and bin37.fa_assembly.RAST.CDS.1690 and bin37.fa_assembly.RAST.CDS.1689_mRNA) or (bin37.fa_assembly.RAST.CDS.350_mRNA and bin37.fa_assembly.RAST.CDS.350)

32. ATP:thymidine 5'-phosphotransferase, EC 2.7.1.21
   ATP + Thymidine → ADP + H+ + dTMP  (cytosol)
   Genes: bin37.fa_assembly.RAST.CDS.1691 and bin37.fa_assembly.RAST.CDS.1691_mRNA

33. dCMP aminohydrolase, EC 3.5.4.12
   H2O + H+ + dCMP → NH3 + dUMP  (cytosol)
   Genes: bin37.fa_assembly.RAST.CDS.1036_mRNA and bin37.fa_assembly.RAST.CDS.1036

34. Orotidine-5'-phosphate:diphosphate phospho-alpha-D-ribosyl-transferase, EC 2.4.2.10
   PRPP + Orotate → PPi + H+ + Orotidylic acid  (cytosol)
   Genes: bin37.fa_assembly.RAST.CDS.1059_mRNA and bin37.fa_assembly.RAST.CDS.1059

35. orotidine-5'-phosphate carboxy-lyase (UMP-forming), EC 4.1.1.23
   H+ + Orotidylic acid → CO2 + UMP  (cytosol)
   Genes: bin37.fa_assembly.RAST.CDS.1107_mRNA and bin37.fa_assembly.RAST.CDS.1107

36. (S)-Dihydroorotate amidohydrolase, EC 3.5.2.3
   H2O + S-Dihydroorotate ⇌ H+ + N-Carbamoyl-L-aspartate  (cytosol)
   Genes: bin37.fa_assembly.RAST.CDS.1343_mRNA and bin37.fa_assembly.RAST.CDS.1343

37. 2',3'-Cyclic CMP 3'-nucleotidohydrolase, EC 3.1.4.16
   H2O + 2',3'-Cyclic CMP → H+ + 3'-CMP  (cytosol)
   Genes: bin37.fa_assembly.RAST.CDS.1186 and bin37.fa_assembly.RAST.CDS.1187

38. Cytidine-5'-monophosphate phosphohydrolase, EC 3.1.3.5, 3.1.3.91
   H2O + CMP → Phosphate + Cytidine  (cytosol)
   Genes: (bin37.fa_assembly.RAST.CDS.1187 and bin37.fa_assembly.RAST.CDS.1690_mRNA and bin37.fa_assembly.RAST.CDS.1689 and bin37.fa_assembly.RAST.CDS.1186 and bin37.fa_assembly.RAST.CDS.1690 and bin37.fa_assembly.RAST.CDS.1689_mRNA) or (bin37.fa_assembly.RAST.CDS.350_mRNA and bin37.fa_assembly.RAST.CDS.350)

39. GTP:cytidine 5'-phosphotransferase, EC 2.7.1.-, 2.7.1.48
   GTP + Cytidine → GDP + CMP + H+  (cytosol)
   Genes: bin37.fa_assembly.RAST.CDS.1682 and bin37.fa_assembly.RAST.CDS.1682_mRNA

40. ATP:cytidine 5'-phosphotransferase, EC 2.7.1.213, 2.7.1.-, 2.7.1.48
   ATP + Cytidine → ADP + CMP + H+  (cytosol)
   Genes: bin37.fa_assembly.RAST.CDS.1682 and bin37.fa_assembly.RAST.CDS.1682_mRNA

41. UTP:cytidine 5'-phosphotransferase, EC 2.7.1.48
   UTP + Cytidine → UDP + CMP + H+  (cytosol)
   Genes: bin37.fa_assembly.RAST.CDS.1682 and bin37.fa_assembly.RAST.CDS.1682_mRNA

42. Cytidine aminohydrolase, EC 3.5.4.5
   H2O + H+ + Cytidine → NH3 + Uridine  (cytosol)
   Genes: bin37.fa_assembly.RAST.CDS.1368 and bin37.fa_assembly.RAST.CDS.1368_mRNA

43. 2',3'-Cyclic UMP 3'-nucleotidohydrolase, EC 3.1.4.16
   H2O + 2',3'-Cyclic UMP → H+ + 3'-UMP  (cytosol)
   Genes: bin37.fa_assembly.RAST.CDS.1186 and bin37.fa_assembly.RAST.CDS.1187

44. hydrogen-carbonate:L-glutamine amido-ligase (ADP-forming, carbamate-phosphorylating), EC 6.3.5.5
   H2O + 2 ATP + L-Glutamine + H2CO3 → 2 ADP + Phosphate + L-Glutamate + 2 H+ + Carbamoylphosphate  (cytosol)
   Genes: bin37.fa_assembly.RAST.CDS.2083 and bin37.fa_assembly.RAST.CDS.2084_mRNA and bin37.fa_assembly.RAST.CDS.2084 and bin37.fa_assembly.RAST.CDS.2083_mRNA

45. Carbamoyl-phosphate:L-aspartate carbamoyltransferase, EC 2.1.3.2
   L-Aspartate + Carbamoylphosphate → Phosphate + H+ + N-Carbamoyl-L-aspartate  (cytosol)
   Genes: (bin37.fa_assembly.RAST.CDS.1023 and bin37.fa_assembly.RAST.CDS.1023_mRNA) or (bin37.fa_assembly.RAST.CDS.1022 and bin37.fa_assembly.RAST.CDS.1022_mRNA)

46. ATP:UDP phosphotransferase, EC 2.7.4.6
   ATP + UDP → ADP + UTP  (cytosol)

47. Uridine triphosphate pyrophosphohydrolase, EC 3.6.1.19, 3.6.1.8
   H2O + UTP → PPi + 2 H+ + UMP  (cytosol)
   Genes: bin37.fa_assembly.RAST.CDS.1093_mRNA and bin37.fa_assembly.RAST.CDS.1093

48. UTP:L-glutamine amido-ligase (ADP-forming), EC 6.3.4.2
   H2O + ATP + L-Glutamine + UTP → ADP + Phosphate + L-Glutamate + CTP + 2 H+  (cytosol)
   Genes: bin37.fa_assembly.RAST.CDS.29 and bin37.fa_assembly.RAST.CDS.29_mRNA

49. 2'-Deoxyuridine 5'-triphosphate:oxydized-thioredoxin 2'-oxidoreductase, EC 1.17.4.2
   CTP + trdrd → H2O + dCTP + trdox  (cytosol)
   Genes: bin37.fa_assembly.RAST.CDS.1799_mRNA and bin37.fa_assembly.RAST.CDS.1799

50. NADPH:oxidized-thioredoxin oxidoreductase, EC 1.6.4.5, 1.8.1.9
   NADPH + H+ + trdox ⇌ NADP + trdrd  (cytosol)
   Genes: bin37.fa_assembly.RAST.CDS.635 and bin37.fa_assembly.RAST.CDS.672_mRNA and bin37.fa_assembly.RAST.CDS.635_mRNA and bin37.fa_assembly.RAST.CDS.672

51. 2'-Deoxyuridine 5'-triphosphate:oxydized-thioredoxin 2'-oxidoreductase, EC 1.17.4.2
   UTP + trdrd → H2O + dUTP + trdox  (cytosol)
   Genes: bin37.fa_assembly.RAST.CDS.1799_mRNA and bin37.fa_assembly.RAST.CDS.1799

52. dUTP nucleotidohydrolase, EC 3.6.1.19, 3.6.1.23
   H2O + dUTP → PPi + 2 H+ + dUMP  (cytosol)
   Genes: bin37.fa_assembly.RAST.CDS.1873_mRNA and bin37.fa_assembly.RAST.CDS.1873

53. CTP diphosphohydrolase (diphosphate-forming), EC 3.6.1.65, 3.6.1.8, 3.6.1.-
   H2O + CTP → PPi + CMP + 2 H+  (cytosol)
   Genes: bin37.fa_assembly.RAST.CDS.1093_mRNA and bin37.fa_assembly.RAST.CDS.1093

54. UTP:ammonia ligase(ADP-forming), EC 6.3.4.2
   ATP + NH3 + UTP → ADP + Phosphate + CTP + 2 H+  (cytosol)
   Genes: bin37.fa_assembly.RAST.CDS.29 and bin37.fa_assembly.RAST.CDS.29_mRNA

Genes: bin37.fa_assembly.RAST.CDS.786, bin37.fa_assembly.RAST.CDS.2028_mRNA, bin37.fa_assembly.RAST.CDS.786_mRNA, bin37.fa_assembly.RAST.CDS.2028, bin37.fa_assembly.RAST.CDS.1682, bin37.fa_assembly.RAST.CDS.1682_mRNA, bin37.fa_assembly.RAST.CDS.230, bin37.fa_assembly.RAST.CDS.230_mRNA, bin37.fa_assembly.RAST.CDS.1187, bin37.fa_assembly.RAST.CDS.1690_mRNA, bin37.fa_assembly.RAST.CDS.1689, bin37.fa_assembly.RAST.CDS.1186, bin37.fa_assembly.RAST.CDS.1690, bin37.fa_assembly.RAST.CDS.1689_mRNA, bin37.fa_assembly.RAST.CDS.350_mRNA, bin37.fa_assembly.RAST.CDS.350, bin37.fa_assembly.RAST.CDS.1799_mRNA, bin37.fa_assembly.RAST.CDS.1799, bin37.fa_assembly.RAST.CDS.1107_mRNA, bin37.fa_assembly.RAST.CDS.1107, bin37.fa_assembly.RAST.CDS.1036_mRNA, bin37.fa_assembly.RAST.CDS.1036, bin37.fa_assembly.RAST.CDS.1059_mRNA, bin37.fa_assembly.RAST.CDS.1059, bin37.fa_assembly.RAST.CDS.1343_mRNA, bin37.fa_assembly.RAST.CDS.1343, bin37.fa_assembly.RAST.CDS.1093_mRNA, bin37.fa_assembly.RAST.CDS.1093, bin37.fa_assembly.RAST.CDS.1691, bin37.fa_assembly.RAST.CDS.1691_mRNA, bin37.fa_assembly.RAST.CDS.2016, bin37.fa_assembly.RAST.CDS.2016_mRNA, bin37.fa_assembly.RAST.CDS.29, bin37.fa_assembly.RAST.CDS.29_mRNA, bin37.fa_assembly.RAST.CDS.1023, bin37.fa_assembly.RAST.CDS.1023_mRNA, bin37.fa_assembly.RAST.CDS.1022, bin37.fa_assembly.RAST.CDS.1022_mRNA, bin37.fa_assembly.RAST.CDS.2083, bin37.fa_assembly.RAST.CDS.2084_mRNA, bin37.fa_assembly.RAST.CDS.2084, bin37.fa_assembly.RAST.CDS.2083_mRNA, bin37.fa_assembly.RAST.CDS.475, bin37.fa_assembly.RAST.CDS.475_mRNA, bin37.fa_assembly.RAST.CDS.2123, bin37.fa_assembly.RAST.CDS.2123_mRNA, bin37.fa_assembly.RAST.CDS.512_mRNA, bin37.fa_assembly.RAST.CDS.512, bin37.fa_assembly.RAST.CDS.1368, bin37.fa_assembly.RAST.CDS.1368_mRNA, bin37.fa_assembly.RAST.CDS.190, bin37.fa_assembly.RAST.CDS.24_mRNA, bin37.fa_assembly.RAST.CDS.828, bin37.fa_assembly.RAST.CDS.828_mRNA, bin37.fa_assembly.RAST.CDS.24, bin37.fa_assembly.RAST.CDS.1873_mRNA, bin37.fa_assembly.RAST.CDS.1873, bin37.fa_assembly.RAST.CDS.635, bin37.fa_assembly.RAST.CDS.672_mRNA, bin37.fa_assembly.RAST.CDS.635_mRNA, bin37.fa_assembly.RAST.CDS.672, bin37.fa_assembly.RAST.CDS.144_mRNA, bin37.fa_assembly.RAST.CDS.144